# Biosynthesis of amino acids - Mannheimia pernigra 17CN0883
KEGG pathway mpeg01230
Organism: Mannheimia pernigra 17CN0883 (Prokaryotes > Bacteria > other Gammaproteobacteria > Mannheimia)
Genes are placed on KEGG's reference pathway by orthology. The organism may not use every step.
Class: Pathway map

This map presents a modular architecture of the biosynthesis pathways of twenty amino acids, which may be viewed as consisting of the core part and its extensions. The core part is the KEGG module for conversion of three-carbon compounds from glyceraldehyde-3P to pyruvate, together with the pathways around serine and glycine. This KEGG module is the most conserved one in the KEGG MODULE database and is found in almost all the completely sequenced genomes. The extensions are the pathways containing the reaction modules RM001, RM033, RM032, and RM002 for biosynthesis of branched-chain amino acids (left) and basic amino acids (bottom), and the pathways for biosynthesis of histidine and aromatic amino acids (top right). It is interesting to note that the so-called essential amino acids that cannot be synthesized in human and other organisms generally appear in these extensions. Furthermore, the bottom extension of basic amino acids appears to be most divergent containing multiple pathways for lysine biosynthesis and multiple gene sets for arginine biosynthesis.

## Valine/isoleucine biosynthesis, pyruvate => valine / 2-oxobutanoate => isoleucine (module M00019, complete in this genome)
1. Pyruvate => (S)-2-Acetolactate. (S)-2-Acetolactate + CO2 <=> 2 Pyruvate (R00226, EC 2.2.1.6). Catalysed by acetolactate synthase I/II/III large subunit: HV560_04815, HV560_07550; acetolactate synthase I/III small subunit: ilvN (HV560_07545); acetolactate synthase II small subunit: ilvM (HV560_04810).
2. (S)-2-Acetolactate <=> 3-Hydroxy-3-methyl-2-oxobutanoic acid (R05071, EC 1.1.1.86). Catalysed by ketol-acid reductoisomerase: ilvC (HV560_03515).
3. 3-Hydroxy-3-methyl-2-oxobutanoic acid => (R)-2,3-Dihydroxy-3-methylbutanoate. (R)-2,3-Dihydroxy-3-methylbutanoate + NADP+ <=> 3-Hydroxy-3-methyl-2-oxobutanoic acid + NADPH + H+ (R04440, EC 1.1.1.86). Catalysed by ketol-acid reductoisomerase: ilvC.
  Alternative to steps 2-3: (S)-2-Acetolactate => (R)-2,3-Dihydroxy-3-methylbutanoate. (R)-2,3-Dihydroxy-3-methylbutanoate + NADP+ <=> (S)-2-Acetolactate + NADPH + H+ (R04439, EC 1.1.1.86). Catalysed by ketol-acid reductoisomerase: ilvC.
4. (R)-2,3-Dihydroxy-3-methylbutanoate => 3-Methyl-2-oxobutanoic acid. (R)-2,3-Dihydroxy-3-methylbutanoate <=> 3-Methyl-2-oxobutanoic acid + H2O (R04441, EC 4.2.1.9). Catalysed by dihydroxy-acid dehydratase: ilvD (HV560_06155).
5. 3-Methyl-2-oxobutanoic acid <=> L-Valine. L-Valine + 2-Oxoglutarate <=> 3-Methyl-2-oxobutanoic acid + L-Glutamate (R01214, EC 2.6.1.42). Catalysed by branched-chain amino acid aminotransferase: HV560_09910.
6. New starting compound: 2-Oxobutanoate => (S)-2-Aceto-2-hydroxybutanoate. Pyruvate + 2-Oxobutanoate <=> (S)-2-Aceto-2-hydroxybutanoate + CO2 (R08648, EC 2.2.1.6). Catalysed by acetolactate synthase I/II/III large subunit: HV560_04815, HV560_07550; acetolactate synthase I/III small subunit: ilvN; acetolactate synthase II small subunit: ilvM.
7. (S)-2-Aceto-2-hydroxybutanoate <=> (R)-3-Hydroxy-3-methyl-2-oxopentanoate (R05069, EC 1.1.1.86). Catalysed by ketol-acid reductoisomerase: ilvC.
8. (R)-3-Hydroxy-3-methyl-2-oxopentanoate => (R)-2,3-Dihydroxy-3-methylpentanoate. (R)-2,3-Dihydroxy-3-methylpentanoate + NADP+ <=> (R)-3-Hydroxy-3-methyl-2-oxopentanoate + NADPH + H+ (R05068, EC 1.1.1.86). Catalysed by ketol-acid reductoisomerase: ilvC.
9. (R)-2,3-Dihydroxy-3-methylpentanoate => (S)-3-Methyl-2-oxopentanoic acid. (R)-2,3-Dihydroxy-3-methylpentanoate <=> (S)-3-Methyl-2-oxopentanoic acid + H2O (R05070, EC 4.2.1.9). Catalysed by dihydroxy-acid dehydratase: ilvD.
10. (S)-3-Methyl-2-oxopentanoic acid <=> L-Isoleucine. L-Isoleucine + 2-Oxoglutarate <=> (S)-3-Methyl-2-oxopentanoic acid + L-Glutamate (R02199, EC 2.6.1.42). Catalysed by branched-chain amino acid aminotransferase: HV560_09910.

## Lysine biosynthesis, succinyl-DAP pathway, aspartate => lysine (module M00016, complete in this genome)
1. L-Aspartate => 4-Phospho-L-aspartate. ATP + L-Aspartate <=> ADP + 4-Phospho-L-aspartate (R00480, EC 2.7.2.4). Catalysed by aspartate kinase: lysC (HV560_07940); bifunctional aspartokinase / homoserine dehydrogenase 1: thrA (HV560_09750).
2. 4-Phospho-L-aspartate => L-Aspartate 4-semialdehyde. L-Aspartate 4-semialdehyde + Orthophosphate + NADP+ <=> 4-Phospho-L-aspartate + NADPH + H+ (R02291, EC 1.2.1.11). Catalysed by aspartate-semialdehyde dehydrogenase: asd (HV560_05520).
3. L-Aspartate 4-semialdehyde => (2S,4S)-4-Hydroxy-2,3,4,5-tetrahydrodipicolinate. L-Aspartate 4-semialdehyde + Pyruvate <=> (2S,4S)-4-Hydroxy-2,3,4,5-tetrahydrodipicolinate + H2O (R10147, EC 4.3.3.7). Catalysed by 4-hydroxy-tetrahydrodipicolinate synthase: dapA (HV560_09470).
4. (2S,4S)-4-Hydroxy-2,3,4,5-tetrahydrodipicolinate => 2,3,4,5-Tetrahydrodipicolinate. 2,3,4,5-Tetrahydrodipicolinate + NAD+ + H2O <=> (2S,4S)-4-Hydroxy-2,3,4,5-tetrahydrodipicolinate + NADH + H+ (R04198, EC 1.17.1.8). Catalysed by 4-hydroxy-tetrahydrodipicolinate reductase: dapB (HV560_07595). Alternatively: 2,3,4,5-Tetrahydrodipicolinate + NADP+ + H2O <=> (2S,4S)-4-Hydroxy-2,3,4,5-tetrahydrodipicolinate + NADPH + H+ (R04199, EC 1.17.1.8). Catalysed by 4-hydroxy-tetrahydrodipicolinate reductase: dapB.
5. 2,3,4,5-Tetrahydrodipicolinate => N-Succinyl-2-L-amino-6-oxoheptanedioate. Succinyl-CoA + 2,3,4,5-Tetrahydrodipicolinate + H2O <=> CoA + N-Succinyl-2-L-amino-6-oxoheptanedioate (R04365, EC 2.3.1.117). Catalysed by 2,3,4,5-tetrahydropyridine-2,6-dicarboxylate N-succinyltransferase: dapD (HV560_01630).
6. N-Succinyl-2-L-amino-6-oxoheptanedioate => N-Succinyl-LL-2,6-diaminoheptanedioate. N-Succinyl-LL-2,6-diaminoheptanedioate + 2-Oxoglutarate <=> N-Succinyl-2-L-amino-6-oxoheptanedioate + L-Glutamate (R04475, EC 2.6.1.17). Catalysed by acetylornithine/N-succinyldiaminopimelate aminotransferase: HV560_09775.
7. N-Succinyl-LL-2,6-diaminoheptanedioate => LL-2,6-Diaminoheptanedioate. N-Succinyl-LL-2,6-diaminoheptanedioate + H2O <=> Succinate + LL-2,6-Diaminoheptanedioate (R02734, EC 3.5.1.18). Catalysed by succinyl-diaminopimelate desuccinylase: dapE (HV560_03410).
8. LL-2,6-Diaminoheptanedioate <=> meso-2,6-Diaminoheptanedioate (R02735, EC 5.1.1.7). Catalysed by diaminopimelate epimerase: dapF (HV560_01280).
9. meso-2,6-Diaminoheptanedioate => L-Lysine. meso-2,6-Diaminoheptanedioate <=> L-Lysine + CO2 (R00451, EC 4.1.1.20). Catalysed by diaminopimelate decarboxylase: lysA (HV560_01840).

## Methionine biosynthesis, aspartate => homoserine => methionine (module M00017, complete in this genome)
1. L-Aspartate => 4-Phospho-L-aspartate. Reaction R00480 (lysC, thrA), as in step 1 of module M00016.
2. 4-Phospho-L-aspartate => L-Aspartate 4-semialdehyde. Reaction R02291 (asd), as in step 2 of module M00016.
3. L-Aspartate 4-semialdehyde => L-Homoserine. L-Homoserine + NAD+ <=> L-Aspartate 4-semialdehyde + NADH + H+ (R01773, EC 1.1.1.3). Catalysed by bifunctional aspartokinase / homoserine dehydrogenase 1: thrA. Alternatively: L-Homoserine + NADP+ <=> L-Aspartate 4-semialdehyde + NADPH + H+ (R01775, EC 1.1.1.3). Catalysed by bifunctional aspartokinase / homoserine dehydrogenase 1: thrA.
4. L-Homoserine => O-Succinyl-L-homoserine. Succinyl-CoA + L-Homoserine <=> CoA + O-Succinyl-L-homoserine (R01777, EC 2.3.1.46). Catalysed by homoserine O-acetyltransferase/O-succinyltransferase: HV560_08210.
5. O-Succinyl-L-homoserine => L-Cystathionine. O-Succinyl-L-homoserine + L-Cysteine <=> L-Cystathionine + Succinate (R03260, EC 2.5.1.48). Catalysed by cystathionine gamma-synthase: HV560_07590.
6. From the product of step 3: L-Homoserine => O-Phospho-L-homoserine. ATP + L-Homoserine <=> ADP + O-Phospho-L-homoserine (R01771, EC 2.7.1.39). Catalysed by homoserine kinase: thrB (HV560_09755).
7. O-Phospho-L-homoserine => L-Cystathionine. Reaction R13363. No gene is listed for this step.
8. L-Cystathionine => L-Homocysteine. L-Cystathionine + H2O <=> L-Homocysteine + Ammonia + Pyruvate (R01286, EC 4.4.1.13). Catalysed by cysteine-S-conjugate beta-lyase: metC (HV560_09385).
9. L-Homocysteine => L-Methionine. 5-Methyltetrahydropteroyltri-L-glutamate + L-Homocysteine <=> Tetrahydropteroyltri-L-glutamate + L-Methionine (R04405, EC 2.1.1.14). Catalysed by 5-methyltetrahydropteroyltriglutamate--homocysteine methyltransferase: HV560_05125, metE (HV560_08910).

## Histidine biosynthesis, PRPP => histidine (module M00026, complete in this genome)
1. 5-Phospho-alpha-D-ribose 1-diphosphate => 1-(5-Phospho-D-ribosyl)-ATP. 1-(5-Phospho-D-ribosyl)-ATP + Diphosphate <=> ATP + 5-Phospho-alpha-D-ribose 1-diphosphate (R01071, EC 2.4.2.17). Catalysed by ATP phosphoribosyltransferase: hisG (HV560_03525).
2. 1-(5-Phospho-D-ribosyl)-ATP => Phosphoribosyl-AMP. 1-(5-Phospho-D-ribosyl)-ATP + H2O <=> Phosphoribosyl-AMP + Diphosphate (R04035, EC 3.6.1.31). Catalysed by phosphoribosyl-AMP cyclohydrolase / phosphoribosyl-ATP pyrophosphohydrolase: HV560_04195.
3. Phosphoribosyl-AMP => 5-(5-Phospho-D-ribosylaminoformimino)-1-(5-phosphoribosyl)-imidazole-4-carboxamide. Phosphoribosyl-AMP + H2O <=> 5-(5-Phospho-D-ribosylaminoformimino)-1-(5-phosphoribosyl)-imidazole-4-carboxamide (R04037, EC 3.5.4.19). Catalysed by phosphoribosyl-AMP cyclohydrolase / phosphoribosyl-ATP pyrophosphohydrolase: HV560_04195.
4. 5-(5-Phospho-D-ribosylaminoformimino)-1-(5-phosphoribosyl)-imidazole-4-carboxamide <=> N-(5'-Phospho-D-1'-ribulosylformimino)-5-amino-1-(5''-phospho-D-ribosyl)-4-imidazolecarboxamide (R04640, EC 5.3.1.16). Catalysed by phosphoribosylformimino-5-aminoimidazole carboxamide ribotide isomerase: hisA (HV560_04180).
5. N-(5'-Phospho-D-1'-ribulosylformimino)-5-amino-1-(5''-phospho-D-ribosyl)-4-imidazolecarboxamide => D-erythro-1-(Imidazol-4-yl)glycerol 3-phosphate. N-(5'-Phospho-D-1'-ribulosylformimino)-5-amino-1-(5''-phospho-D-ribosyl)-4-imidazolecarboxamide + L-Glutamine <=> D-erythro-1-(Imidazol-4-yl)glycerol 3-phosphate + 1-(5'-Phosphoribosyl)-5-amino-4-imidazolecarboxamide + L-Glutamate (R04558, EC 4.3.2.10). Catalysed by imidazole glycerol-phosphate synthase subunit HisF: hisF (HV560_04185); imidazole glycerol-phosphate synthase subunit HisH: hisH (HV560_04175).
6. D-erythro-1-(Imidazol-4-yl)glycerol 3-phosphate => 3-(Imidazol-4-yl)-2-oxopropyl phosphate. D-erythro-1-(Imidazol-4-yl)glycerol 3-phosphate <=> 3-(Imidazol-4-yl)-2-oxopropyl phosphate + H2O (R03457, EC 4.2.1.19). Catalysed by imidazoleglycerol-phosphate dehydratase / histidinol-phosphatase: hisB (HV560_04165).
7. 3-(Imidazol-4-yl)-2-oxopropyl phosphate => L-Histidinol phosphate. L-Histidinol phosphate + 2-Oxoglutarate <=> 3-(Imidazol-4-yl)-2-oxopropyl phosphate + L-Glutamate (R03243, EC 2.6.1.9). Catalysed by histidinol-phosphate aminotransferase: hisC (HV560_04160), HV560_07080.
8. L-Histidinol phosphate => L-Histidinol. L-Histidinol phosphate + H2O <=> L-Histidinol + Orthophosphate (R03013, EC 3.1.3.15). Catalysed by imidazoleglycerol-phosphate dehydratase / histidinol-phosphatase: hisB.
9. L-Histidinol => L-Histidinal. L-Histidinol + NAD+ <=> L-Histidinal + NADH + H+ (R03012, EC 1.1.1.23). Catalysed by histidinol dehydrogenase: hisD (HV560_03530).
10. L-Histidinal => L-Histidine. L-Histidinal + H2O + NAD+ <=> L-Histidine + NADH + H+ (R01163, EC 1.1.1.23). Catalysed by histidinol dehydrogenase: hisD.

## Shikimate pathway, phosphoenolpyruvate + erythrose-4P => chorismate (module M00022, complete in this genome)
1. Phosphoenolpyruvate + D-Erythrose 4-phosphate => 2-Dehydro-3-deoxy-D-arabino-heptonate 7-phosphate. Phosphoenolpyruvate + D-Erythrose 4-phosphate + H2O <=> 2-Dehydro-3-deoxy-D-arabino-heptonate 7-phosphate + Orthophosphate (R01826, EC 2.5.1.54). Catalysed by 3-deoxy-7-phosphoheptulonate synthase: aroG (HV560_07505), HV560_09945.
2. 2-Dehydro-3-deoxy-D-arabino-heptonate 7-phosphate => 3-Dehydroquinate. 2-Dehydro-3-deoxy-D-arabino-heptonate 7-phosphate <=> 3-Dehydroquinate + Orthophosphate (R03083, EC 4.2.3.4). Catalysed by 3-dehydroquinate synthase: aroB (HV560_05510).
3. 3-Dehydroquinate => 3-Dehydroshikimate. 3-Dehydroquinate <=> 3-Dehydroshikimate + H2O (R03084, EC 4.2.1.10). Catalysed by 3-dehydroquinate dehydratase II: aroQ (HV560_01635).
4. 3-Dehydroshikimate => Shikimate. Shikimate + NADP+ <=> 3-Dehydroshikimate + NADPH + H+ (R02413, EC 1.1.1.25). Catalysed by shikimate dehydrogenase: aroE (HV560_05400).
5. Shikimate => Shikimate 3-phosphate. ATP + Shikimate <=> ADP + Shikimate 3-phosphate (R02412, EC 2.7.1.71). Catalysed by shikimate kinase: aroK (HV560_05505).
6. Shikimate 3-phosphate => 5-O-(1-Carboxyvinyl)-3-phosphoshikimate. Phosphoenolpyruvate + Shikimate 3-phosphate <=> Orthophosphate + 5-O-(1-Carboxyvinyl)-3-phosphoshikimate (R03460, EC 2.5.1.19). Catalysed by 3-phosphoshikimate 1-carboxyvinyltransferase: aroA (HV560_07085).
7. 5-O-(1-Carboxyvinyl)-3-phosphoshikimate => Chorismate. 5-O-(1-Carboxyvinyl)-3-phosphoshikimate <=> Chorismate + Orthophosphate (R01714, EC 4.2.3.5). Catalysed by chorismate synthase: aroC (HV560_07725).

## Tryptophan biosynthesis, chorismate => tryptophan (module M00023, complete in this genome)
1. Chorismate => Anthranilate. Chorismate + Ammonia <=> Anthranilate + Pyruvate + H2O (R00985, EC 4.1.3.27). Catalysed by anthranilate synthase component I: trpE (HV560_05295); anthranilate synthase component II: HV560_05290. Alternatively: Chorismate + L-Glutamine <=> Anthranilate + Pyruvate + L-Glutamate (R00986, EC 4.1.3.27). Catalysed by anthranilate synthase component I: trpE; anthranilate synthase component II: HV560_05290.
2. Anthranilate => N-(5-Phospho-D-ribosyl)anthranilate. N-(5-Phospho-D-ribosyl)anthranilate + Diphosphate <=> Anthranilate + 5-Phospho-alpha-D-ribose 1-diphosphate (R01073, EC 2.4.2.18). Catalysed by anthranilate phosphoribosyltransferase: trpD (HV560_05285).
3. N-(5-Phospho-D-ribosyl)anthranilate <=> 1-(2-Carboxyphenylamino)-1-deoxy-D-ribulose 5-phosphate (R03509, EC 5.3.1.24). Catalysed by indole-3-glycerol phosphate synthase / phosphoribosylanthranilate isomerase: trpCF (HV560_06730).
4. 1-(2-Carboxyphenylamino)-1-deoxy-D-ribulose 5-phosphate => Indoleglycerol phosphate. 1-(2-Carboxyphenylamino)-1-deoxy-D-ribulose 5-phosphate <=> Indoleglycerol phosphate + CO2 + H2O (R03508, EC 4.1.1.48). Catalysed by indole-3-glycerol phosphate synthase / phosphoribosylanthranilate isomerase: trpCF.
5. Indoleglycerol phosphate => L-Tryptophan. L-Serine + Indoleglycerol phosphate <=> L-Tryptophan + D-Glyceraldehyde 3-phosphate + H2O (R02722, EC 4.2.1.20). Catalysed by tryptophan synthase alpha chain: trpA (HV560_08180); tryptophan synthase beta chain: trpB (HV560_08185).

## Glycolysis, core module involving three-carbon compounds (module M00002, complete in this genome)
1. Glycerone phosphate <=> D-Glyceraldehyde 3-phosphate. D-Glyceraldehyde 3-phosphate <=> Glycerone phosphate (R01015, EC 5.3.1.1). Catalysed by triosephosphate isomerase (TIM): tpiA (HV560_03700).
2. D-Glyceraldehyde 3-phosphate <=> 3-Phospho-D-glyceroyl phosphate. D-Glyceraldehyde 3-phosphate + Orthophosphate + NAD+ <=> 3-Phospho-D-glyceroyl phosphate + NADH + H+ (R01061, EC 1.2.1.12). Catalysed by glyceraldehyde 3-phosphate dehydrogenase (phosphorylating): gap (HV560_07400).
3. 3-Phospho-D-glyceroyl phosphate <=> 3-Phospho-D-glycerate. ATP + 3-Phospho-D-glycerate <=> ADP + 3-Phospho-D-glyceroyl phosphate (R01512, EC 2.7.2.3). Catalysed by phosphoglycerate kinase: HV560_05575.
4. 3-Phospho-D-glycerate <=> 2-Phospho-D-glycerate. 2-Phospho-D-glycerate <=> 3-Phospho-D-glycerate (R01518, EC 5.4.2.11). Catalysed by 2,3-bisphosphoglycerate-dependent phosphoglycerate mutase: HV560_08345.
5. 2-Phospho-D-glycerate <=> Phosphoenolpyruvate. 2-Phospho-D-glycerate <=> Phosphoenolpyruvate + H2O (R00658, EC 4.2.1.11). Catalysed by enolase 1/2/3: eno (HV560_09130).
6. Phosphoenolpyruvate => Pyruvate. ATP + Pyruvate <=> ADP + Phosphoenolpyruvate (R00200, EC 2.7.1.40). Catalysed by pyruvate kinase: pyk (HV560_09955).

## Ornithine biosynthesis, glutamate => ornithine (module M00028, complete in this genome)
1. L-Glutamate => N-Acetyl-L-glutamate. Acetyl-CoA + L-Glutamate <=> CoA + N-Acetyl-L-glutamate (R00259, EC 2.3.1.1). Catalysed by amino-acid N-acetyltransferase: argA (HV560_07540).
2. N-Acetyl-L-glutamate => N-Acetyl-L-glutamate 5-phosphate. ATP + N-Acetyl-L-glutamate <=> ADP + N-Acetyl-L-glutamate 5-phosphate (R02649, EC 2.7.2.8). Catalysed by acetylglutamate kinase: argB (HV560_09780).
3. N-Acetyl-L-glutamate 5-phosphate => N-Acetyl-L-glutamate 5-semialdehyde. N-Acetyl-L-glutamate 5-semialdehyde + Orthophosphate + NADP+ <=> N-Acetyl-L-glutamate 5-phosphate + NADPH + H+ (R03443, EC 1.2.1.38). Catalysed by N-acetyl-gamma-glutamyl-phosphate reductase: argC (HV560_09785).
4. N-Acetyl-L-glutamate 5-semialdehyde => N-Acetylornithine. N-Acetylornithine + 2-Oxoglutarate <=> N-Acetyl-L-glutamate 5-semialdehyde + L-Glutamate (R02283, EC 2.6.1.11). Catalysed by acetylornithine/N-succinyldiaminopimelate aminotransferase: HV560_09775.
5. N-Acetylornithine => L-Ornithine. N-Acetylornithine + H2O <=> Acetate + L-Ornithine (R00669, EC 3.5.1.16). Catalysed by acetylornithine deacetylase: argE (HV560_00215).

## Pentose phosphate pathway, non-oxidative phase, fructose-6P => ribose-5P (module M00007, complete in this genome)
1. D-Fructose 6-phosphate + D-Glyceraldehyde 3-phosphate <=> D-Erythrose 4-phosphate + D-Xylulose 5-phosphate (R01067, EC 2.2.1.1). Catalysed by transketolase: tkt (HV560_09360).
2. D-Erythrose 4-phosphate + D-Fructose 6-phosphate <=> Sedoheptulose 7-phosphate + D-Glyceraldehyde 3-phosphate. Sedoheptulose 7-phosphate + D-Glyceraldehyde 3-phosphate <=> D-Erythrose 4-phosphate + D-Fructose 6-phosphate (R08575, EC 2.2.1.2). Catalysed by transaldolase: tal (HV560_04550).
3. Sedoheptulose 7-phosphate + D-Glyceraldehyde 3-phosphate <=> D-Ribose 5-phosphate + D-Xylulose 5-phosphate (R01641, EC 2.2.1.1). Catalysed by transketolase: tkt.
4. D-Xylulose 5-phosphate <=> D-Ribulose 5-phosphate. D-Ribulose 5-phosphate <=> D-Xylulose 5-phosphate (R01529, EC 5.1.3.1). Catalysed by ribulose-phosphate 3-epimerase: rpe (HV560_03650).
5. D-Ribulose 5-phosphate <=> D-Ribose 5-phosphate. D-Ribose 5-phosphate <=> D-Ribulose 5-phosphate (R01056, EC 5.3.1.6). Catalysed by ribose 5-phosphate isomerase A: rpiA (HV560_00450).

## Serine biosynthesis, glycerate-3P => serine (module M00020, complete in this genome)
1. 3-Phospho-D-glycerate <=> 3-Phosphonooxypyruvate. 3-Phospho-D-glycerate + NAD+ <=> 3-Phosphonooxypyruvate + NADH + H+ (R01513, EC 1.1.1.95). Catalysed by D-3-phosphoglycerate dehydrogenase / 2-oxoglutarate reductase: serA (HV560_00445).
2. 3-Phosphonooxypyruvate <=> O-Phospho-L-serine. O-Phospho-L-serine + 2-Oxoglutarate <=> 3-Phosphonooxypyruvate + L-Glutamate (R04173, EC 2.6.1.52). Catalysed by phosphoserine aminotransferase: serC (HV560_07630).
3. O-Phospho-L-serine => L-Serine. O-Phospho-L-serine + H2O <=> L-Serine + Orthophosphate (R00582, EC 3.1.3.3). Catalysed by phosphoserine phosphatase: serB (HV560_10220).

## Citrate cycle, first carbon oxidation, oxaloacetate => 2-oxoglutarate (module M00010, complete in this genome)
1. Oxaloacetate + Acetyl-CoA => Citrate. Citrate + CoA <=> Acetyl-CoA + H2O + Oxaloacetate (R00351, EC 2.3.3.1). Catalysed by citrate synthase: HV560_07625.
2. Citrate => Isocitrate. Citrate <=> cis-Aconitate + H2O (R01325, EC 4.2.1.3). Catalysed by aconitate hydratase 2 / 2-methylisocitrate dehydratase: acnB (HV560_07615). Then: Isocitrate <=> cis-Aconitate + H2O (R01900, EC 4.2.1.3). Catalysed by aconitate hydratase 2 / 2-methylisocitrate dehydratase: acnB. Alternatively: Citrate <=> Isocitrate (R01324, EC 4.2.1.3). Catalysed by aconitate hydratase 2 / 2-methylisocitrate dehydratase: acnB.
3. Isocitrate => 2-Oxoglutarate. Isocitrate + NADP+ <=> Oxalosuccinate + NADPH + H+ (R01899, EC 1.1.1.42). Catalysed by isocitrate dehydrogenase: icd (HV560_07620). Then: Oxalosuccinate <=> 2-Oxoglutarate + CO2 (R00268, EC 1.1.1.42). Catalysed by isocitrate dehydrogenase: icd. Alternatively: Isocitrate + NADP+ <=> 2-Oxoglutarate + CO2 + NADPH + H+ (R00267, EC 1.1.1.42). Catalysed by isocitrate dehydrogenase: icd.

## Proline biosynthesis, glutamate => proline (module M00015, complete in this genome)
1. L-Glutamate => L-Glutamyl 5-phosphate. ATP + L-Glutamate <=> ADP + L-Glutamyl 5-phosphate (R00239, EC 2.7.2.11). Catalysed by glutamate 5-kinase: proB (HV560_06615).
2. L-Glutamyl 5-phosphate => L-Glutamate 5-semialdehyde. L-Glutamate 5-semialdehyde + Orthophosphate + NADP+ <=> L-Glutamyl 5-phosphate + NADPH + H+ (R03313, EC 1.2.1.41). Catalysed by glutamate-5-semialdehyde dehydrogenase: proA (HV560_00810).
3. L-Glutamate 5-semialdehyde => (S)-1-Pyrroline-5-carboxylate. L-Glutamate 5-semialdehyde <=> (S)-1-Pyrroline-5-carboxylate + H2O (R03314). Non-enzymatic.
4. (S)-1-Pyrroline-5-carboxylate => L-Proline. L-Proline + NADP+ <=> (S)-1-Pyrroline-5-carboxylate + NADPH + H+ (R01251, EC 1.5.1.2). Catalysed by pyrroline-5-carboxylate reductase: HV560_00230.

## Arginine biosynthesis, ornithine => arginine (module M00844, complete in this genome)
1. Carbamoyl phosphate + L-Ornithine => L-Citrulline. Carbamoyl phosphate + L-Ornithine <=> Orthophosphate + L-Citrulline (R01398, EC 2.1.3.3). Catalysed by ornithine carbamoyltransferase: HV560_00720.
2. L-Citrulline + L-Aspartate => N-(L-Arginino)succinate. ATP + L-Citrulline + L-Aspartate <=> AMP + Diphosphate + N-(L-Arginino)succinate (R01954, EC 6.3.4.5). Catalysed by argininosuccinate synthase: argG (HV560_08585).
3. N-(L-Arginino)succinate => L-Arginine + Fumarate. N-(L-Arginino)succinate <=> Fumarate + L-Arginine (R01086, EC 4.3.2.1). Catalysed by argininosuccinate lyase: argH (HV560_00040).

## Cysteine biosynthesis, serine => cysteine (module M00021, complete in this genome)
1. L-Serine => O-Acetyl-L-serine. L-Serine + Acetyl-CoA <=> O-Acetyl-L-serine + CoA (R00586, EC 2.3.1.30). Catalysed by serine O-acetyltransferase: cysE (HV560_03805).
2. O-Acetyl-L-serine + Hydrogen sulfide => L-Cysteine. O-Acetyl-L-serine + Hydrogen sulfide <=> L-Cysteine + Acetate (R00897, EC 2.5.1.47). Catalysed by cysteine synthase: cysK (HV560_09760).

## Phenylalanine biosynthesis, chorismate => phenylpyruvate => phenylalanine (module M00024, partly present)
1. Chorismate <=> Prephenate (R01715, EC 5.4.99.5). Catalysed by chorismate mutase / prephenate dehydratase: HV560_05095; chorismate mutase / prephenate dehydrogenase: tyrA (HV560_09940).
2. Prephenate => Phenylpyruvate. Prephenate <=> Phenylpyruvate + H2O + CO2 (R01373, EC 4.2.1.51). Catalysed by chorismate mutase / prephenate dehydratase: HV560_05095.
3. Phenylpyruvate => L-Phenylalanine. L-Phenylalanine + 2-Oxoglutarate <=> Phenylpyruvate + L-Glutamate (R00694, EC 2.6.1.1, 2.6.1.9). Catalysed by aspartate aminotransferase: HV560_08020; histidinol-phosphate aminotransferase: hisC, HV560_07080.

## Tyrosine biosynthesis, chorismate => HPP => tyrosine (module M00025, partly present)
1. Chorismate => Prephenate. Reaction R01715 (HV560_05095, tyrA), as in step 1 of module M00024.
2. Prephenate => 3-(4-Hydroxyphenyl)pyruvate. Prephenate + NAD+ <=> 3-(4-Hydroxyphenyl)pyruvate + CO2 + NADH + H+ (R01728, EC 1.3.1.12). Catalysed by chorismate mutase / prephenate dehydrogenase: tyrA.
3. 3-(4-Hydroxyphenyl)pyruvate => L-Tyrosine. L-Tyrosine + 2-Oxoglutarate <=> 3-(4-Hydroxyphenyl)pyruvate + L-Glutamate (R00734, EC 2.6.1.1, 2.6.1.9). Catalysed by aspartate aminotransferase: HV560_08020; histidinol-phosphate aminotransferase: hisC, HV560_07080.

## Isoleucine biosynthesis, pyruvate => 2-oxobutanoate (module M00535, partly present)
1. Pyruvate => (R)-2-Methylmalate. Reaction R07399. No gene is listed for this step.
2. (R)-2-Methylmalate => 2-Methylmaleate. (R)-2-Methylmalate <=> 2-Methylmaleate + H2O (R03896, EC 4.2.1.35). Catalysed by 3-isopropylmalate/(R)-2-methylmalate dehydratase large subunit: leuC (HV560_04665); 3-isopropylmalate/(R)-2-methylmalate dehydratase small subunit: leuD (HV560_04660).
3. 2-Methylmaleate => D-erythro-3-Methylmalate. 2-Methylmaleate + H2O <=> D-erythro-3-Methylmalate (R03898, EC 4.2.1.35). Catalysed by 3-isopropylmalate/(R)-2-methylmalate dehydratase large subunit: leuC; 3-isopropylmalate/(R)-2-methylmalate dehydratase small subunit: leuD.
4. D-erythro-3-Methylmalate => 2-Oxobutanoate. 2-Oxobutanoate + CO2 + NADH + H+ <=> D-erythro-3-Methylmalate + NAD+ (R00994, EC 1.1.1.85). Catalysed by 3-isopropylmalate dehydrogenase: leuB (HV560_07380).

## Cysteine biosynthesis, methionine => cysteine (module M00609, partly present)
1. L-Methionine => S-Adenosyl-L-methionine. Orthophosphate + Diphosphate + S-Adenosyl-L-methionine <=> ATP + L-Methionine + H2O (R00177, EC 2.5.1.6). Catalysed by S-adenosylmethionine synthetase: metK (HV560_09675).
2. S-Adenosyl-L-methionine => S-Adenosyl-L-homocysteine. Reaction R10404. No gene is listed for this step.
3. S-Adenosyl-L-homocysteine => S-Ribosyl-L-homocysteine. S-Adenosyl-L-homocysteine + H2O <=> S-Ribosyl-L-homocysteine + Adenine (R00194, EC 3.2.2.9). Catalysed by adenosylhomocysteine nucleosidase: mtnN (HV560_02950).
4. S-Ribosyl-L-homocysteine => L-Homocysteine. S-Ribosyl-L-homocysteine <=> (S)-4,5-Dihydroxypentane-2,3-dione + L-Homocysteine (R01291, EC 4.4.1.21). Catalysed by S-ribosylhomocysteine lyase: luxS (HV560_10270).
5. L-Homocysteine => L-Cystathionine. Reaction R10305. No gene is listed for this step.
6. L-Cystathionine => L-Cysteine. Reaction R01001. No gene is listed for this step.

## Formaldehyde assimilation, ribulose monophosphate pathway (module M00345, partly present)
1. D-Ribulose 5-phosphate + Formaldehyde <=> D-arabino-Hex-3-ulose 6-phosphate. Reaction R05338. No gene is listed for this step.
2. D-arabino-Hex-3-ulose 6-phosphate <=> D-Fructose 6-phosphate. Reaction R05339. No gene is listed for this step.
3. D-Fructose 6-phosphate <=> D-Fructose 1,6-bisphosphate. ATP + D-Fructose 6-phosphate <=> ADP + D-Fructose 1,6-bisphosphate (R00756, EC 2.7.1.11). Catalysed by 6-phosphofructokinase 1: pfkA (HV560_09025).
4. D-Fructose 1,6-bisphosphate <=> D-Glyceraldehyde 3-phosphate. D-Fructose 1,6-bisphosphate <=> Glycerone phosphate + D-Glyceraldehyde 3-phosphate (R01068, EC 4.1.2.13). Catalysed by fructose-bisphosphate aldolase, class II: fbaA (HV560_05580).

## Further reactions
  N-Acetyl-L-citrulline => L-Citrulline. N-Acetyl-L-citrulline + H2O <=> Acetate + L-Citrulline (R09107, EC 3.5.1.16). Catalysed by acetylornithine deacetylase: argE.
  L-Threonine => 2-Oxobutanoate. L-Threonine <=> 2-Oxobutanoate + Ammonia (R00996, EC 4.3.1.19). Catalysed by threonine dehydratase: ilvA (HV560_00460).
  O-Phospho-L-homoserine => L-Threonine. O-Phospho-L-homoserine + H2O <=> L-Threonine + Orthophosphate (R01466, EC 4.2.3.1). Catalysed by threonine synthase: thrC (HV560_03500).
  L-Arogenate => L-Phenylalanine. L-Arogenate <=> L-Phenylalanine + H2O + CO2 (R00691, EC 4.2.1.51). Catalysed by chorismate mutase / prephenate dehydratase: HV560_05095.
  D-Ribose 5-phosphate => 5-Phospho-alpha-D-ribose 1-diphosphate. ATP + D-Ribose 5-phosphate <=> AMP + 5-Phospho-alpha-D-ribose 1-diphosphate (R01049, EC 2.7.6.1). Catalysed by ribose-phosphate pyrophosphokinase: HV560_09535.
  L-Aspartate 4-semialdehyde => L-2,4-Diaminobutanoate. L-Glutamate + L-Aspartate 4-semialdehyde <=> 2-Oxoglutarate + L-2,4-Diaminobutanoate (R06977, EC 2.6.1.76). Catalysed by diaminobutyrate-2-oxoglutarate transaminase: HV560_01065.
  3-Methyl-2-oxobutanoic acid => alpha-Isopropylmalate. alpha-Isopropylmalate + CoA <=> Acetyl-CoA + 3-Methyl-2-oxobutanoic acid + H2O (R01213, EC 2.3.3.13). Catalysed by 2-isopropylmalate synthase: leuA (HV560_06375).
  alpha-Isopropylmalate => (2R,3S)-3-Isopropylmalate. (2R,3S)-3-Isopropylmalate <=> alpha-Isopropylmalate (R10170, EC 4.2.1.33). Catalysed by 3-isopropylmalate/(R)-2-methylmalate dehydratase large subunit: leuC; 3-isopropylmalate/(R)-2-methylmalate dehydratase small subunit: leuD.
  (2R,3S)-3-Isopropylmalate => 4-Methyl-2-oxopentanoate. (2R,3S)-3-Isopropylmalate + NAD+ <=> 4-Methyl-2-oxopentanoate + CO2 + NADH + H+ (R10052, EC 1.1.1.85). Catalysed by 3-isopropylmalate dehydrogenase: leuB.
  L-Aspartate <=> Oxaloacetate. L-Aspartate + 2-Oxoglutarate <=> Oxaloacetate + L-Glutamate (R00355, EC 2.6.1.1). Catalysed by aspartate aminotransferase: HV560_08020.
  L-Aspartate => L-Asparagine. ATP + L-Aspartate + Ammonia <=> AMP + Diphosphate + L-Asparagine (R00483, EC 6.3.1.1). Catalysed by aspartate--ammonia ligase: HV560_02285.
  L-Glutamate => L-Glutamine. ATP + L-Glutamate + Ammonia <=> ADP + Orthophosphate + L-Glutamine (R00253, EC 6.3.1.2). Catalysed by glutamine synthetase: glnA (HV560_03235).
  Glycine <=> L-Serine. 5,10-Methylenetetrahydrofolate + Glycine + H2O <=> Tetrahydrofolate + L-Serine (R00945, EC 2.1.2.1). Catalysed by glycine hydroxymethyltransferase: HV560_05115.
  L-Serine => Pyruvate. L-Serine <=> Pyruvate + Ammonia (R00220, EC 4.3.1.19). Catalysed by threonine dehydratase: ilvA.
  2-Oxoglutarate <=> L-Glutamate. L-Alanine + 2-Oxoglutarate <=> Pyruvate + L-Glutamate (R00258, EC 2.6.1.2). Catalysed by alanine-synthesizing transaminase: HV560_09855.
  (S)-1-Pyrroline-5-carboxylate => L-Proline. L-Proline + NAD+ <=> (S)-1-Pyrroline-5-carboxylate + NADH + H+ (R01248, EC 1.5.1.2). Catalysed by pyrroline-5-carboxylate reductase: HV560_00230.
  O-Phospho-L-serine => L-Cysteine. O-Phospho-L-serine + Hydrogen sulfide <=> L-Cysteine + Orthophosphate (R07274, EC 2.5.1.47). Catalysed by cysteine synthase: cysK.
  L-Histidinol => L-Histidine. L-Histidinol + 2 NAD+ + H2O <=> L-Histidine + 2 NADH + 2 H+ (R01158, EC 1.1.1.23). Catalysed by histidinol dehydrogenase: hisD.
  L-Leucine <=> 4-Methyl-2-oxopentanoate. L-Leucine + 2-Oxoglutarate <=> 4-Methyl-2-oxopentanoate + L-Glutamate (R01090, EC 2.6.1.42). Catalysed by branched-chain amino acid aminotransferase: HV560_09910.

## Modules complete in this genome
  Valine/isoleucine biosynthesis, pyruvate => valine / 2-oxobutanoate => isoleucine (M00019)
  Serine biosynthesis, glycerate-3P => serine (M00020)
  Cysteine biosynthesis, serine => cysteine (M00021)
  Shikimate pathway, phosphoenolpyruvate + erythrose-4P => chorismate (M00022)
  Tryptophan biosynthesis, chorismate => tryptophan (M00023)
  Histidine biosynthesis, PRPP => histidine (M00026)
  Ornithine biosynthesis, glutamate => ornithine (M00028)
  Citrate cycle, first carbon oxidation, oxaloacetate => 2-oxoglutarate (M00010)
  Glycolysis, core module involving three-carbon compounds (M00002)
  PRPP biosynthesis, ribose-5P => PRPP (M00005)
  Pentose phosphate pathway, non-oxidative phase, fructose-6P => ribose-5P (M00007)
  Proline biosynthesis, glutamate => proline (M00015)
  Lysine biosynthesis, succinyl-DAP pathway, aspartate => lysine (M00016)
  Methionine biosynthesis, aspartate => homoserine => methionine (M00017)
  Threonine biosynthesis, aspartate => homoserine => threonine (M00018)
  Isoleucine biosynthesis, threonine => 2-oxobutanoate => isoleucine (M00570)
  Leucine biosynthesis, 2-oxoisovalerate => 2-oxoisocaproate (M00432)
  Arginine biosynthesis, ornithine => arginine (M00844)
